Reactions with no subsystem in Leuconostoc mesenteroides
Subsystem of Leuconostoc_mesenteroides_subsp_cremoris_ATCC_19254 (opencobra/cobratoolbox), a genome-scale metabolic model of Leuconostoc mesenteroides. It holds 1 reaction.

reaction | equation | compartment | EC | gene rule | PMID
biomass525 | 0.0078094 NADP+ + 0.0078094 acyl carrier protein + 0.0078094 CoA + 34.7965 H2O + 0.0078094 S-Adenosyl-L-methionine + 40.1701 ATP + 0.0078094 NAD+ + 0.25601 L-glutamate(1-) + 0.25601 L-glutamine + 0.011747 dTTP + 0.2091 GTP + 0.12988 CTP + 0.011747 dATP + 0.011747 dCTP + 0.011747 dGTP + 0.23468 L-aspartate(1-) + 0.50006 L-alanine + 0.5958 Glycine + 0.092623 L-histidine + 0.43866 L-leucine + 0.24665 L-threonine + 0.08898 L-cysteine + 0.28827 L-argininium(1+) + 0.23468 L-asparagine + 0.0078094 calcium(2+) + 0.0078094 potassium + 0.14027 UTP + 0.2097 L-serine + 0.0078094 Co2+ + 0.0078094 Cu2+ + 0.33355 L-lysinium(1+) + 0.0078094 Fe2+ + 0.0078094 Fe3+ + 0.0078094 FAD + 0.14934 L-methionine + 0.18056 L-phenylalanine + 0.21543 L-proline + 0.13425 L-tyrosine + 0.28255 L-isoleucine + 0.0078094 magnesium + 0.0078094 Mn2+ + 0.092476 Undecaprenyl diphosphate + 0.092476 Peptidoglycan polymer (n subunits) + 0.0078094 Pyridoxal 5'-phosphate + 0.0078094 Riboflavin + 0.0078094 sulfate + 0.055157 L-tryptophan + 0.4116 L-valine + 0.0078094 Zinc + DNA replication + Protein biosynthesis + 0.0078094 Chloride + RNA transcription => 40 H+ + 39.9922 phosphate + 0.6024 Diphosphate + 40 ADP + 0.0078094 apoprotein + Produced biomass + 0.092476 Peptidoglycan polymer (n-1 subunits) | cytosol | - | - | -